Path2Models BMID000000141806: Glutathione metabolism
Organism: Parachlamydia acanthamoebae (strain UV7)
5 reactions and 4 genes.
The model assigns no subsystems; reactions are grouped by the KEGG pathway of their KEGG reaction, so a group may be only a fragment of its pathway. Arrows are two-way because the pipeline did not curate directions.

1. 6-phospho-D-gluconate:NADP+ 2-oxidoreductase (decarboxylating), EC 1.1.1.-, 1.1.1.44
   CO(2) + D-ribulose 5-phosphate(2-) + NADPH <=> 6-phosphonatooxy-D-gluconate + NADP(+)  (intracellular)
   Genes: PUV_19740

2. D-glucose-6-phosphate:NADP+ 1-oxidoreductase, EC 1.1.1.49
   H(+) + 6-O-phosphono-D-glucono-1,5-lactone + NADPH <=> NADP(+) + beta-D-glucose 6-phosphate(2-)  (intracellular)
   Genes: PUV_16310

3. Isocitrate:NADP+ oxidoreductase (decarboxylating), EC 1.1.1.42
   CO(2) + 2-oxoglutarate + NADPH <=> NADP(+) + isocitrate(3-)  (intracellular)
   Genes: PUV_01140

4. R04951, EC 3.4.11.1, 3.4.11.2, 3.4.11.23, 3.4.13.-
   H2O + R-S-Cysteinylglycine <=> S-alkyl-L-cysteine + glycine  (intracellular)
   Genes: PUV_02760

5. L-cysteinylglycine dipeptidase, EC 3.4.11.1, 3.4.11.2, 3.4.11.23, 3.4.13.-, 3.4.13.18, 3.4.13.3
   H2O + L-cysteinylglycine <=> glycine + L-cysteine zwitterion  (intracellular)
   Genes: PUV_02760